One subsystem of AGORA 1.03 Propionibacterium propionicum F0230a, a genome-scale metabolic model of Propionibacterium propionicum F0230a: 11 reactions and 8 genes.

1. 3-aminobutyryl-CoA ammonia-lyase
   L-3-Aminobutyryl-CoA + H+ → crotonoyl-CoA(4-) + Ammonium  (cytosol)
   Genes: g.27741.CDS.767

2. Lysine biosynthesis AAA pathway 2/AcetylCoA to Lysine
   N2-Acetyl-L-aminoadipyl-delta-phosphate + NADPH → N2-Acetyl-L-aminoadipate semialdehyde + NADP+ + phosphate  (cytosol)
   Genes: g.27741.CDS.352

3. N-acetyl-L,L-diaminopimelate deacetylase, EC 3.5.1.47
   H2O + N6-Acetyl-LL-2,6-diaminoheptanedioate ⇌ LL-2,6-Diaminoheptanedioate + acetate  (cytosol)
   Genes: g.27741.CDS.2588

4. L,L-diaminopimelate aminotransferase
   LL-2,6-Diaminoheptanedioate + 2-Oxoglutarate ⇌ L-glutamate(1-) + H2O + H+ + 2,3,4,5-Tetrahydrodipicolinate  (cytosol)

5. succinyldiaminopimelate transaminase, EC 2.6.1.17
   2-Oxoglutarate + N-Succinyl-LL-2,6-diaminoheptanedioate ⇌ L-glutamate(1-) + N-Succinyl-2-L-amino-6-oxoheptanedioate  (cytosol)
   Genes: g.27741.CDS.1809

6. Dihydrodipicolinate reductase (NADPH), reversible
   2,3-Dihydrodipicolinate + H+ + NADPH ⇌ NADP+ + 2,3,4,5-Tetrahydrodipicolinate  (cytosol)

7. tetrahydrodipicolinate succinylase, EC 2.3.1.117
   H2O + Succinyl-CoA + 2,3,4,5-Tetrahydrodipicolinate → CoA + N-Succinyl-2-L-amino-6-oxoheptanedioate  (cytosol)
   Genes: g.27741.CDS.1589 or g.27741.CDS.1589

8. diaminopimelate epimerase, EC 5.1.1.7
   LL-2,6-Diaminoheptanedioate ⇌ meso-2,6-Diaminoheptanedioate  (cytosol)
   Genes: g.27741.CDS.1012

9. diaminopimelate decarboxylase, EC 4.1.1.20
   meso-2,6-Diaminoheptanedioate + H+ → CO2 + L-lysinium(1+)  (cytosol)
   Genes: g.27741.CDS.1480

10. L-2-Amino-6-oxopimelate conversion to 2,3,4,5-Tetrahydrodipicolinate (spontaneous)
   L-2-Amino-6-oxopimelate → H2O + H+ + 2,3,4,5-Tetrahydrodipicolinate  (cytosol)
   Genes: unknown gene

11. succinyl-diaminopimelate desuccinylase, EC 3.5.1.18
   H2O + N-Succinyl-LL-2,6-diaminoheptanedioate → LL-2,6-Diaminoheptanedioate + Succinate  (cytosol)
   Genes: g.27741.CDS.1417

Subsystem: Lysine metabolism